Pathway: Lysine degradation - Achromobacter sp. 77
KEGG pathway acho00310
Organism: Achromobacter sp. 77 (Prokaryotes > Bacteria > Betaproteobacteria > Achromobacter)
Projected from a reference pathway through KEGG orthologs, so not all of it need apply to this organism.
Only part of this genome's gene assignments is listed here.
Class: Metabolism > Amino acid metabolism

[Reactions]
5-Oxopentanoate <=> Glutarate. 5-Oxopentanoate + NAD+ + H2O <=> Glutarate + NADH + H+ (R02401, EC 1.2.1.20). Catalysed by succinate-semialdehyde dehydrogenase / glutarate-semialdehyde dehydrogenase: H4P35_13480, H4P35_17290, H4P35_26625.
Glutaryl-CoA => Crotonoyl-CoA. Glutaryl-CoA + Electron-transferring flavoprotein <=> Crotonoyl-CoA + Reduced electron-transferring flavoprotein + CO2 (R02488, EC 1.3.8.6). Catalysed by glutaryl-CoA dehydrogenase: H4P35_20135.
Crotonoyl-CoA => (S)-3-Hydroxybutanoyl-CoA. (S)-3-Hydroxybutanoyl-CoA <=> Crotonoyl-CoA + H2O (R03026, EC 4.2.1.17). Catalysed by enoyl-CoA hydratase: H4P35_01805; 3-hydroxyacyl-CoA dehydrogenase / enoyl-CoA hydratase / 3-hydroxybutyryl-CoA epimerase: H4P35_17455.
(S)-3-Hydroxybutanoyl-CoA <=> Acetoacetyl-CoA. (S)-3-Hydroxybutanoyl-CoA + NAD+ <=> Acetoacetyl-CoA + NADH + H+ (R01975, EC 1.1.1.35). Catalysed by 3-hydroxyacyl-CoA dehydrogenase / enoyl-CoA hydratase / 3-hydroxybutyryl-CoA epimerase: H4P35_17455.
Acetoacetyl-CoA => Acetyl-CoA. 2 Acetyl-CoA <=> CoA + Acetoacetyl-CoA (R00238, EC 2.3.1.16, 2.3.1.9). Catalysed by acetyl-CoA C-acetyltransferase: H4P35_00480, H4P35_14700, H4P35_17150, H4P35_17450.
2-Oxoadipate => (R)-2-Hydroxyglutarate. 2-Oxoadipate + Oxygen <=> (R)-2-Hydroxyglutarate + CO2 (R13011, EC 1.13.11.93). Catalysed by 2-oxoadipate dioxygenase/decarboxylase: H4P35_05200.
[Dihydrolipoyllysine-residue succinyltransferase] S-glutaryldihydrolipoyllysine => Glutaryl-CoA. Glutaryl-CoA + Enzyme N6-(dihydrolipoyl)lysine <=> CoA + [Dihydrolipoyllysine-residue succinyltransferase] S-glutaryldihydrolipoyllysine (R02571, EC 2.3.1.61). Catalysed by 2-oxoglutarate dehydrogenase E2 component (dihydrolipoamide succinyltransferase): odhB (H4P35_06460).
Enzyme N6-(dihydrolipoyl)lysine => Enzyme N6-(lipoyl)lysine. Enzyme N6-(dihydrolipoyl)lysine + NAD+ <=> Enzyme N6-(lipoyl)lysine + NADH + H+ (R07618, EC 1.8.1.4). Catalysed by dihydrolipoyl dehydrogenase: lpdA (H4P35_06465), lpdA (H4P35_10260), lpdA (H4P35_10560), H4P35_12325, lpdA (H4P35_24595).
(S)-5-Amino-3-oxohexanoic acid => Acetoacetate + L-3-Aminobutyryl-CoA. (S)-5-Amino-3-oxohexanoic acid + Acetyl-CoA <=> L-3-Aminobutyryl-CoA + Acetoacetate (R10564, EC 2.3.1.247). Catalysed by 3-keto-5-aminohexanoate cleavage enzyme: H4P35_23645.
D-Lysine <=> 6-Amino-2-oxohexanoate. D-Lysine + 2-Oxo acid <=> 6-Amino-2-oxohexanoate + D-Amino acid (R02851, EC 2.6.1.21). Catalysed by D-alanine transaminase: H4P35_26100.
4-Trimethylammoniobutanal => 4-Trimethylammoniobutanoate. 4-Trimethylammoniobutanal + NAD+ + H2O <=> 4-Trimethylammoniobutanoate + NADH + H+ (R03283, EC 1.2.1.3). Catalysed by aldehyde dehydrogenase (NAD+): H4P35_10130, H4P35_23440.
